Organism: Saccharomyces cerevisiae S288C
Source: YMDB

Proteins
Probable 1-acyl-sn-glycerol-3-phosphate acyltransferase (SLC1, YDL052C, P33333); Glycerol-3-phosphate O-acyltransferase 1 (GPT1, YBL011W, P32784); Glycerol-3-phosphate O-acyltransferase 2 (GPT2, YKR067W, P36148); Lysophospholipid acyltransferase (ALE1, YOR175C, Q08548); CDP-diacylglycerol--glycerol-3-phosphate 3-phosphatidyltransferase (PGS1, YCL004W, P25578); Phosphatidate cytidylyltransferase (CDS1, YBR029C, P38221); Cardiolipin synthase (CRD1, YDL142C, Q07560); Lipase 5 (TGL5, YOR081C, Q12043); Lipase 4 (TGL4, YKR089C, P36165); Phosphatidylglycerophosphatase GEP4, mitochondrial (GEP4, YHR100C, P38812); Taz1p (N1NWI7); Cld1p (N1P9W4); Mitochondrial distribution and morphology protein 35 (MDM35, YKL053C-A, O60200); Mitochondrial distribution and morphology protein 10 (MDM10, YAL010C, P18409); Maintenance of mitochondrial morphology protein 1 (MMM1, YLL006W, P41800); Mitochondrial distribution and morphology protein 34 (MDM34, YGL219C, P53083); Phosphatidate cytidylyltransferase, mitochondrial (TAM41, YGR046W, P53230); Protein UPS1, mitochondrial (UPS1, YLR193C, Q05776); Lysophosphatidic acid:oleoyl-CoA acyltransferase 1 (LOA1, YPR139C, Q06508); Mitochondrial distribution and morphology protein 12 (MDM12, YOL009C, Q92328)

Metabolites
Coenzyme A; Glycerol 3-phosphate; Pyrophosphate; LPA(16:0/0:0); Cytidine triphosphate; Palmityl-CoA; Dihydroxyacetone phosphate; Cytidine monophosphate; NADPH; NADP; hexadec-2-enoyl-CoA; palmitoyl-CoA; hydron; water; phosphate; PA(16:0/16:1(9Z)); CL(10:0/12:0/20:1(11Z)/26:1(11Z)); 1-MLCL(0:0/16:0/16:0/16:0); 2-MLCL(10:0/12:0/20:1(11Z)/0:0); CDP-DG(10:0/12:0); CDP-DG(20:1(11Z)/26:1(11Z)); PA(10:0/12:0); PGP(16:0/16:0); PG(16:0/16:0); Glycerone phosphate

Reactions of these enzymes among the pathway's metabolites
1. PA(10:0/12:0) + Hydrogen Ion + Cytidine triphosphate => Pyrophosphate + CDP-DG(10:0/12:0); enzyme: Phosphatidate cytidylyltransferase (CDS1), Phosphatidate cytidylyltransferase, mitochondrial (TAM41)
2. CDP-DG(10:0/12:0) + Glycerol 3-phosphate => PGP(16:0/16:0) + Hydrogen Ion + Cytidine monophosphate; enzyme: CDP-diacylglycerol--glycerol-3-phosphate 3-phosphatidyltransferase (PGS1)
3. PGP(16:0/16:0) + water => phosphate + PG(16:0/16:0); enzyme: Phosphatidylglycerophosphatase GEP4, mitochondrial (GEP4)
4. PG(16:0/16:0) + CDP-DG(20:1(11Z)/26:1(11Z)) => Cytidine monophosphate + Hydrogen Ion + CL(10:0/12:0/20:1(11Z)/26:1(11Z)); enzyme: Cardiolipin synthase (CRD1)
5. CL(10:0/12:0/20:1(11Z)/26:1(11Z)) => 1-MLCL(0:0/16:0/16:0/16:0); enzyme: Cld1p (N1P9W4)
6. 2-MLCL(10:0/12:0/20:1(11Z)/0:0) => CL(10:0/12:0/20:1(11Z)/26:1(11Z)); enzyme: Taz1p (N1NWI7)

Pathway: Cardiolipin Biosynthesis CL(10:0/12:0/20:1(11Z)/26:1(11Z)) (PW003921)